One subsystem of bin17.mdl (vicru93/Community-scale-metabolic-modelling-in-AD), a genome-scale metabolic model of an organism or community that the file does not name: 3 reactions and 3 genes.
The model file names no subsystems; reactions are grouped by the subsystem or pathway that their identifiers have in BiGG, VMH, KEGG or MetaCyc, so a group may be only a fragment of its pathway.

1. Inorganic phosphate transporter, EC 2.A.20.-.-
   Phosphate [cytosol] + H+ [cytosol] => Phosphate [extracellular space] + H+ [extracellular space]
   Genes: bin17.fa_assembly.RAST.CDS.1043 and bin17.fa_assembly.RAST.CDS.1043_mRNA

2. GLUt2
   L-Glutamate [extracellular space] + H+ [extracellular space] <=> L-Glutamate [cytosol] + H+ [cytosol]
   Genes: bin17.fa_assembly.RAST.CDS.1104

3. CO2 transporter via diffusion
   CO2 [extracellular space] <=> CO2 [cytosol]

Subsystem: Transport, Vacuolar